169292.0 (lanl/friendlyNets), a genome-scale metabolic model of Corynebacterium aurimucosum: subsystems with one or two reactions
The model file names no subsystems; reactions are grouped by the subsystem or pathway that their identifiers have in BiGG, VMH, KEGG or MetaCyc, so a group may be only a fragment of its pathway.

- S-Ribosylhomocysteine => Homocysteine + 4-5-dihydroxy-2-3-pentanedione in the cytosol. S-ribosylhomocysteine lyase (EC 4.4.1.21), encoded by WP_201828749.1.
Subsystem: S-adenosyl-L-methionine cycle I

- O2 + Catechol => 2-Hydroxymuconic semialdehyde + H+ in the cytosol. Catechol:oxygen 2,3-oxidoreductase(decyclizing) (EC 1.13.11.2), encoded by WP_070521828.1.
Subsystem: Benzoate degradation

- Cyclohexanone + NADPH + O2 + H+ => 2-Oxepanone + H2O + NADP in the cytosol. Cyclohexanone,NADPH:oxygen oxidoreductase (6-hydroxylating 1,2-lactonizing) (EC 1.14.13.22), encoded by WP_070446241.1.
Subsystem: Caprolactam degradation

- H2O + PPi => 2 Phosphate + H+ in the cytosol. diphosphate phosphohydrolase (EC 3.6.1.1), encoded by WP_010188812.1.
Subsystem: (aminomethyl)phosphonate degradation

- L-Gulonolactone + O2 => H2O2 + L-xylo-Hexulonolactone in the cytosol. L-gulono-1,4-lactone:oxygen 2-oxidoreductase (EC 1.1.3.8), encoded by WP_201828426.1.
- L-Ascorbate + H+ <=> L-xylo-Hexulonolactone in the cytosol. rxn00449 (EC 1.1.3.8), encoded by WP_201828426.1.
Subsystem: Ascorbate and aldarate metabolism

- ATP + Acetate <=> Acetylphosphate + ADP in the cytosol. ATP:acetate phosphotransferase (EC 2.7.2.1, 2.7.2.15), encoded by WP_201829046.1.
- Phosphate + Acetyl-CoA <=> CoA + Acetylphosphate in the cytosol. acetyl-CoA:phosphate acetyltransferase (EC 2.3.1.8), encoded by WP_201829044.1.
Subsystem: Taurine and hypotaurine metabolism

- Lauroyl-CoA + H2O => CoA + H+ + ddca in the cytosol. lauroyl-CoA hydrolase (EC 3.1.2.2), encoded by WP_070446793.1.
Subsystem: sporopollenin precursors biosynthesis

- L-Aspartate4-semialdehyde + Pyruvate => Dihydrodipicolinate + 2 H2O + H+ in the cytosol. L-Aspartate-4-semialdehyde hydro-lyase (adding pyruvate and cyclizing) (EC 4.2.1.52), encoded by WP_070446718.1.
Subsystem: L-lysine biosynthesis I

- Glycerol [cytosol] <=> Glycerol [extracellular space]. glycerol transport in/out via diffusion reversible, encoded by WP_070443264.1.
Subsystem: glycerol degradation I

- Benzamide + H2O => Benzoate + NH3 in the cytosol. Acylamide aminohydrolase (EC 3.5.1.4), encoded by WP_201829028.1.
- 4-Nitrophenyl phosphate + H2O => PNP + Phosphate in the cytosol. 4-Nitrophenyl phosphate phosphohydrolase (EC 3.1.3.1, 3.1.3.2, 3.1.3.41), encoded by WP_144656720.1 or WP_201827828.1 or WP_201828159.1.
Subsystem: Aminobenzoate degradation

- Acrylyl-CoA + NADPH <=> NADP + Propionyl-CoA in the cytosol. propanoyl-CoA:NADP+ 2-oxidoreductase (EC 1.3.1.-, 1.3.1.84), encoded by WP_201828953.1.
Subsystem: Carbon fixation pathways in prokaryotes

- Lipoate + ATP => Lipoyl-AMP + PPi in the cytosol. ATP:lipoate adenylyltransferase (EC 2.7.7.63), encoded by WP_201828424.1.
- (R)-Lipoic acid + ATP => PPi + Lipoyl-AMP in the cytosol. ATP:lipoate adenylyltransferase (EC 2.7.7.63), encoded by WP_201828424.1.
Subsystem: Lipoic acid metabolism

- HCN + H2S2O3 <=> Thiocyanate + H+ + Sulfite in the cytosol. thiosulfate:cyanide sulfurtranserase (EC 2.8.1.1), encoded by WP_010188686.1 or WP_070446383.1.
- 3-phosphoadenylylsulfate + trdrd => Adenosine 3-5-bisphosphate + H+ + Sulfite + trdox in the cytosol. adenosine 3',5'-bisphosphate,sulfite:oxidized-thioredoxin oxidoreductase (3'-phosphoadenosine-5'-phosphosulfate -forming) (EC 1.8.4.8), encoded by WP_201829014.1 or WP_070444541.1 or WP_070644737.1.
Subsystem: Sulfur metabolism

- O2 + H2O2 => 2 O2- + 2 H+ in the cytosol. Superoxide:superoxide oxidoreductase (EC 1.15.1.1), encoded by WP_046647628.1.
Subsystem: superoxide radicals degradation

- L-Malate + Ubiquinone-8 => Oxaloacetate + Ubiquinol-8 in the cytosol. FAD-dependent malate dehydrogenase (EC 1.1.5.4, 1.1.99.16), encoded by WP_201827941.1.
Subsystem: TCA cycle VII (acetate-producers)

- H+ + H2CO3 <=> H2O + CO2 in the cytosol. carbonate hydro-lyase (carbon-dioxide-forming) (EC 4.2.1.1), encoded by WP_201829106.1.
- Carbamate + 2 H+ => CO2 + NH3 in the cytosol. carbamate hydro-lyase (EC 3.5.1.110, 4.2.1.104), no gene assigned.
Subsystem: Nitrogen metabolism

- tRNA(Pro) + ATP + L-Proline => L-Prolyl-tRNA(Pro) + PPi + AMP + 2 H+ in the cytosol. L-Proline:tRNA(Pro) ligase (AMP-forming) (EC 6.1.1.15), encoded by WP_070711405.1.
Subsystem: Aminoacyl-tRNA biosynthesis

- Glycerone + Phosphoenolpyruvate <=> Pyruvate + Glycerone-phosphate in the cytosol. Phosphoenolpyruvate:glycerone phosphotransferase (EC 2.7.1.121), encoded by WP_201828042.1 or WP_010190265.1 or WP_253587855.1 or WP_070446765.1 or WP_201828042.1 or WP_201828042.1.
Subsystem: glycerol degradation V

- H2O + Cys-Gly <=> Glycine + L-Cysteine in the cytosol. L-cysteinylglycine dipeptidase (EC 3.4.11.1, 3.4.11.2, 3.4.11.23), encoded by WP_201828908.1 or WP_201829228.1 or WP_201828687.1 or WP_201827935.1 or WP_070446856.1 or WP_201827750.1.
Subsystem: Glutathione metabolism

- 6-Phospho-D-gluconate + NAD => NADH + CO2 + D-Ribulose5-phosphate in the cytosol. rxn11040 (EC 1.1.1.343, 1.1.1.44), encoded by WP_201828182.1.
Subsystem: heterolactic fermentation

- ADP [cytosol] + Phosphate [cytosol] + 4 H+ [extracellular space] <=> H2O [cytosol] + ATP [cytosol] + 3 H+ [cytosol]. F(1)-ATPase (EC 3.6.3.14, 7.1.2.2), encoded by (WP_070443809.1 and WP_010187062.1 and WP_201828357.1 and WP_070525185.1 and WP_070443818.1 and WP_070443812.1) or WP_070645975.1 or WP_070645977.1 or WP_010187073.1.
- ADP [cytosol] + Phosphate [cytosol] + 4 H+ [extracellular space] => H2O [cytosol] + ATP [cytosol] + 3 H+ [cytosol]. coupling factors (F0, F1 and CF1) (EC 3.6.3.14, 7.1.2.2), no gene assigned.
Subsystem: ATP biosynthesis

- S-Adenosyl-L-methionine + UroporphyrinogenIII <=> Precorrin 1 + S-Adenosyl-homocysteine + H+ in the cytosol. S-adenosyl-L-methionine:uroporphyrinogen-III C-methyltransferase (EC 2.1.1.107), encoded by WP_070446179.1 or WP_201828737.1.
- S-Adenosyl-L-methionine + Precorrin 1 <=> Precorrin 2 + S-Adenosyl-homocysteine in the cytosol. S-adenosyl-L-methionine:precorrin-1 C-methyltransferase (EC 2.1.1.107), encoded by WP_070446179.1 or WP_201828737.1.
Subsystem: adenosylcobalamin biosynthesis II (aerobic)

- L-Alanine <=> D-Alanine in the cytosol. alanine racemase (EC 5.1.1.1), encoded by WP_201828679.1.
- ATP + 2 D-Alanine => ADP + Phosphate + H+ + Ala-Ala in the cytosol. D-AlanineD-Alanine ligase (ADP-forming) (EC 6.3.2.4), encoded by WP_070718575.1.
Subsystem: D-Alanine metabolism

- Acetoacetate + ATP + CoA => PPi + AMP + H+ + Acetoacetyl-CoA in the cytosol. Acetoacetate:CoA ligase (AMP-forming) (EC 6.2.1.16), encoded by WP_201828745.1 or WP_070717403.1 or WP_201828744.1.
- (2S)-2-hydroxy-2-methyl-3-oxobutanoate + H+ => (-)-acetoin + CO2 in the cytosol. (S)-2-Hydroxy-2-methyl-3-oxobutanoate carboxy-lyase (EC 4.1.1.5), encoded by WP_070446344.1.
Subsystem: Butanoate metabolism

- NADH + H+ + Ubiquinone-8 => NAD + Ubiquinol-8 in the cytosol. dihydronicotinamide adenine dinucleotide-coenzyme Q reductase (EC 1.6.5.2, 1.6.5.3, 1.6.5.9), encoded by WP_070444867.1 or WP_201828834.1 or WP_201828184.1.
- Succinate + Ubiquinone-8 <=> Fumarate + Ubiquinol-8 in the cytosol. fumarate reductase complex (i.e. FRD, involved in anaerobic respiration, repressed in aerobic respiration) (EC 1.3.5.1, 1.3.99.1), encoded by WP_070444033.1 or WP_070444027.1 or WP_070731326.1.
Subsystem: aerobic respiration I (cytochrome c)

- H2O + strcoa => CoA + H+ + ocdca in the cytosol. Stearoyl-CoA hydrolase (EC 3.1.2.2), encoded by WP_070446793.1.
Subsystem: Biosynthesis of unsaturated fatty acids

- Isopentenyldiphosphate + Geranylgeranyl diphosphate => pendp + PPi + H+ in the cytosol. geranylgeranyl-diphosphate:isopentenyl-diphosphate transtransferase (EC 2.5.1.81), encoded by WP_070447998.1.
Subsystem: ophiobolin F biosynthesis

- UDP-N-acetylglucosamine + Undecaprenylphosphate <=> Undecaprenyl diphospho N-acetyl-glucosamine + UMP in the cytosol. UDP-N-acetyl-D-glucosamine:undecaprenyl-phosphate N-acetyl-D-glucosamine phosphotransferase (EC 2.7.8.33), encoded by WP_070443800.1.
Subsystem: enterobacterial common antigen biosynthesis

- Hg + NADP <=> NADPH + H+ + Hg2+ in the cytosol. Hg:NADP+ oxidoreductase (EC 1.16.1.1), encoded by WP_070701667.1.
Subsystem: phenylmercury acetate degradation

- Selenide + H2O + ATP => Selenophosphate + Phosphate + AMP + 2 H+ in the cytosol. ATP:selenide, water phosphotransferase (EC 2.7.9.3), encoded by WP_070446981.1.
Subsystem: Selenocompound metabolism

- S-Methyl-L-methionine + Homocysteine <=> 2 L-Methionine + H+ in the cytosol. S-methylmethionine homocysteine transmethylase (EC 2.1.1.10), encoded by WP_201828620.1.
Subsystem: L-methionine salvage from L-homocysteine

- H2O + Pyruvate + Ubiquinone-8 => CO2 + Acetate + Ubiquinol-8 in the cytosol. pyruvic (cytochrome b1) dehydrogenase (EC 1.2.2.2, 1.2.5.1), encoded by WP_201829119.1.
Subsystem: pyruvate to cytochrome bo oxidase electron transfer

- ATP + CoA + ocdca => PPi + AMP + H+ + strcoa in the cytosol. acyl-coenzyme A ligase (EC 6.2.1.3), encoded by WP_201828745.1 or WP_070717403.1 or WP_201828744.1.
- ATP + CoA + Myristic acid => PPi + AMP + H+ + Myristoyl-CoA in the cytosol. acyl-coenzyme A ligase (EC 6.2.1.3), encoded by WP_201828745.1 or WP_070717403.1 or WP_201828744.1.
Subsystem: long-chain fatty acid activation

- Acrylamide + H2O => Acrylate + NH3 in the cytosol. AMID5 (EC 3.5.1.4), encoded by WP_201829028.1.
Subsystem: Styrene degradation

- UDP-glucose + D-glucose-6-phosphate <=> UDP + Trehalose 6-phosphate in the cytosol. UDPglucose:D-glucose-6-phosphate 1-alpha-D-glucosyltransferase (EC 2.4.1.15), encoded by WP_070711549.1.
Subsystem: trehalose biosynthesis I

- S-Dihydroorotate + Ubiquinone-8 => Orotate + Ubiquinol-8 in the cytosol. (S)-dihydroorotate:quinone oxidoreductase (EC 1.3.3.1, 1.3.5.2), encoded by WP_144656350.1.
Subsystem: superpathway of histidine, purine, and pyrimidine biosynthesis

- Indole-3-acetamide + H2O => Indoleacetate + NH3 in the cytosol. Indole-3-acetamide amidohydrolase (EC 3.5.1.4), encoded by WP_201829028.1.
- 2-Amino-3-carboxymuconate semialdehyde => Quinolinate + H2O in the cytosol. rxn02989, no gene assigned.
Subsystem: Tryptophan metabolism

- ATP + Sedoheptulose7-phosphate => ADP + H+ + Sedoheptulose 1,7-bisphosphate in the cytosol. ATP:Sedoheptulose 7-phosphate 1-phosphotransferase (EC 2.7.1.11), encoded by WP_070447671.1.
Subsystem: sedoheptulose bisphosphate bypass

- Pyruvate + H+ => CO2 + Acetaldehyde in the cytosol. pyruvate carboxy-lyase (acetaldehyde-forming) (EC 4.1.1.1), encoded by WP_201828822.1.
Subsystem: pyruvate fermentation to ethanol II

- ATP + Formate + GAR => ADP + Phosphate + H+ + N-Formyl-GAR in the cytosol. glycinamide ribonucleotide transformylase (EC 2.1.2.-), encoded by WP_010188716.1.
Subsystem: superpathway of purine nucleotides de novo biosynthesis II

- NADP + D-glucose-6-phosphate <=> NADPH + H+ + 6-phospho-D-glucono-1-5-lactone in the cytosol. D-glucose-6-phosphate:NADP+ 1-oxidoreductase (EC 1.1.1.363, 1.1.1.49), encoded by WP_083276434.1.
Subsystem: pentose phosphate pathway (oxidative branch) I

- (2R,5Z)-4-methyl-5-[2-(phosphonatooxy)ethylidene]-2,5-dihydro-1,3-thiazole-2-carboxylate + 2 H+ + 4-Amino-2-methyl-5-diphosphomethylpyrimidine => CO2 + PPi + Thiamine phosphate in the cytosol. thiamin phosphate synthase (EC 2.5.1.3), encoded by WP_201827919.1.
Subsystem: thiamine diphosphate biosynthesis I (E. coli)

- 1-O-phosphonato-D-glycero-alpha-D-manno-heptopyranose + GTP <=> GDP-D-alpha-D-heptose + PPi in the cytosol. GTP:D-glycero-alpha-D-manno-heptose 1-phosphate guanylyltransferase (EC 2.7.7.71), encoded by WP_070446197.1.
Subsystem: Lipopolysaccharide biosynthesis

- Adenylated-ThiS-Proteins + PPi => ATP + C-terminal Gly-Gly residue in the cytosol. ATP:[ThiS] adenylyltransferase (EC 2.7.7.73, 2.7.7.M15), encoded by WP_201827909.1.
- 2 H2O + H+ + (2R,5Z)-4-methyl-5-[2-(phosphonatooxy)ethylidene]-2,5-dihydro-1,3-thiazole-2-carboxylate + C-terminal Gly-Gly residue => C-terminal Gly-NH-CH(2)-C(O)SH residue + 1-deoxy-D-xylulose5-phosphate + Iminoglycine in the cytosol. thiazole synthase (EC 2.8.1.10), encoded by WP_070643818.1.
Subsystem: thiazole biosynthesis II (aerobic bacteria)

- H+ + Molybdopterin + Mo-molybdopterin <=> H2O + bis(molybdenum cofactor) in the cytosol. rxn41683_c0, encoded by WP_070710977.1.
- bis(molybdenum cofactor) + 2 GTP <=> bis(guanylyl molybdopterin) cofactor + 2 PPi in the cytosol. rxn44539_c0 (EC 2.7.7.77), encoded by WP_070710977.1.
Subsystem: bis(guanylyl molybdenum cofactor) biosynthesis

- Dethiobiotin + 2 S-Adenosyl-L-methionine + L-Cysteine => L-Alanine + 2 L-Methionine + BIOT + 2 5'-Deoxyadenosine in the cytosol. biotin synthase (EC 2.8.1.6), encoded by WP_046648630.1.
Subsystem: biotin biosynthesis I

- GTP + Mo-molybdopterin <=> MGD + PPi in the cytosol. MobA (EC 2.7.7.77), encoded by WP_070710977.1.
Subsystem: guanylyl molybdenum cofactor biosynthesis

- NAD + CoA + Pyruvate => NADH + CO2 + Acetyl-CoA in the cytosol. pyruvate:NAD+ 2-oxidoreductase (CoA-acetylating) (EC 1.2.1.-, 1.2.1.M10, 1.2.4.1), encoded by WP_201827677.1 or WP_253587846.1 or WP_070645735.1.
Subsystem: pyruvate fermentation to acetate and lactate I

- Oxidized-flavodoxins + H2O + 1-Hydroxy-2-methyl-2-butenyl 4-diphosphate <=> Reduced-flavodoxins + 2 H+ + 2-C-methyl-D-erythritol2-4-cyclodiphosphate in the cytosol. rxn43581_c0 (EC 1.17.7.3), encoded by WP_070445607.1.
Subsystem: methylerythritol phosphate pathway I

- (2R)-2-(alpha-D-Glucopyranosyloxy)-3-(phosphonooxy)propanoate + H2O <=> (2R)-2-(alpha-D-glucopyranosyloxy)-3-hydroxypropanoate + Phosphate in the cytosol. alpha-D-glucosyl-3-phospho-D-glycerate phosphohydrolase (EC 3.1.3.85), encoded by WP_201829266.1.
Subsystem: glucosylglycerate biosynthesis I

- Gcv-H + Octanoyl-ACP <=> N(6)-octanoyl-L-lysine residue + H+ + ACP in the cytosol. octanoyl:GcvH transferase (EC 2.3.1.181), encoded by WP_201827733.1.
Subsystem: lipoate biosynthesis and incorporation III (Bacillus)

- Phosphate + Maltotetraose => Glucose-1-phosphate + Amylotriose in the cytosol. maltodextrin phosphorylase (EC 2.4.1.1), encoded by WP_201827852.1.
Subsystem: glycogen degradation I

- 2-Oxo-6-aminocaproate => delta1-Piperideine-2-carboxylate + H2O + H+ in the cytosol. 6-Amino-2-oxohexanoate cyclation, no gene assigned.
Subsystem: Lysine degradation

- H2O2 + 2-Oxo-6-aminocaproate => 5-Aminopentanoate + H2O + CO2 in the cytosol. RXN-8243, no gene assigned.
Subsystem: L-lysine degradation VII

- UDP-N-acetyl-D-mannosamine + Undecaprenyl diphospho N-acetyl-glucosamine => N-Acetyl-beta-D-mannosaminyl-1,4-N-acetyl-D- glucosaminyldiphosphoundecaprenol + UDP in the cytosol. UDP-N-acetyl-D-mannosamine:N-acetyl-beta-D-glucosaminyldiphosphoundecaprenol beta-1,4-N-acetylmannosaminyltransferase (EC 2.4.1.187), no gene assigned.
Subsystem: poly(ribitol phosphate) wall teichoic acid biosynthesis I (B. subtilis)

- Isopentenyldiphosphate + Farnesyldiphosphate => trans,trans,cis-Geranylgeranyl diphosphate + PPi + H+ in the cytosol. Farnesyl diphosphate:Isopentenyl diphosphate farnesyl cistransferase (EC 2.5.1.-), no gene assigned.
Subsystem: rubber biosynthesis

- Pyruvate + L-Histidine => L-Alanine in the cytosol. rxn45106_c0 (EC 2.6.1.58), no gene assigned.
Subsystem: L-histidine degradation V